Psychrobacter_sp_A19_bc63_testmultiplegenomes (TheMEMOLab/SalmonMicrobialGenomeAtlas_SMGA): Transport
Organism: an organism or community that the file does not name
104 reactions and 133 genes.
The model file names no subsystems; reactions are grouped by the subsystem or pathway that their identifiers have in BiGG, VMH, KEGG or MetaCyc, so a group may be only a fragment of its pathway.

- ATP [cytosol] + H2O [cytosol] + Phosphate [extracellular space] => H+ [cytosol] + ADP [cytosol] + 2 Phosphate [cytosol]. phosphate transporting ATPase (EC 3.6.3.27, 3.A.1.7.-, 7.3.2.1), encoded by (Psychrobacter_sp._A19_bc63__testmultiplegenomes.RAST.CDS.3663 or Psychrobacter_sp._A19_bc63__testmultiplegenomes.RAST.CDS.3662) or Psychrobacter_sp._A19_bc63__testmultiplegenomes.RAST.CDS.3664 or (Psychrobacter_sp._A19_bc63__testmultiplegenomes.RAST.CDS.3666 or Psychrobacter_sp._A19_bc63__testmultiplegenomes.RAST.CDS.3667) or Psychrobacter_sp._A19_bc63__testmultiplegenomes.RAST.CDS.3665.
- ATP [cytosol] + H2O [cytosol] + Protoheme [extracellular space] => H+ [cytosol] + ADP [cytosol] + Phosphate [cytosol] + Protoheme [cytosol]. Heme transport via ABC system, encoded by Psychrobacter_sp._A19_bc63__testmultiplegenomes.RAST.CDS.2873 or Psychrobacter_sp._A19_bc63__testmultiplegenomes.RAST.CDS.2872 or Psychrobacter_sp._A19_bc63__testmultiplegenomes.RAST.CDS.2874 or Psychrobacter_sp._A19_bc63__testmultiplegenomes.RAST.CDS.2871.
- ATP [cytosol] + H2O [cytosol] + Zinc [extracellular space] => H+ [cytosol] + ADP [cytosol] + Phosphate [cytosol] + Zinc [cytosol]. zinc transport via ABC system (EC 3.A.1.15.-, 7.2.2.s), encoded by Psychrobacter_sp._A19_bc63__testmultiplegenomes.RAST.CDS.3228 or Psychrobacter_sp._A19_bc63__testmultiplegenomes.RAST.CDS.3232 or Psychrobacter_sp._A19_bc63__testmultiplegenomes.RAST.CDS.3230.
- ATP [cytosol] + H2O [cytosol] + L-Aspartate [extracellular space] => H+ [cytosol] + ADP [cytosol] + Phosphate [cytosol] + L-Aspartate [cytosol]. ATP phosphohydrolase polar amino acid importing (EC 3.6.3.21), encoded by Psychrobacter_sp._A19_bc63__testmultiplegenomes.RAST.CDS.339 or Psychrobacter_sp._A19_bc63__testmultiplegenomes.RAST.CDS.337 or Psychrobacter_sp._A19_bc63__testmultiplegenomes.RAST.CDS.338 or Psychrobacter_sp._A19_bc63__testmultiplegenomes.RAST.CDS.336.
- L-Aspartate [extracellular space] + H+ [extracellular space] <=> H+ [cytosol] + L-Aspartate [cytosol]. TRANS RXNBWI 115637cemaizeexpL ASPARTATE, encoded by unknown gene.
- ATP [cytosol] + H2O [cytosol] + Sulfate [extracellular space] => H+ [cytosol] + ADP [cytosol] + Phosphate [cytosol] + Sulfate [cytosol]. sulfate transporting ATPase (EC 3.6.3.25), encoded by Psychrobacter_sp._A19_bc63__testmultiplegenomes.RAST.CDS.1657 and (Psychrobacter_sp._A19_bc63__testmultiplegenomes.RAST.CDS.1655 or Psychrobacter_sp._A19_bc63__testmultiplegenomes.RAST.CDS.1654) and Psychrobacter_sp._A19_bc63__testmultiplegenomes.RAST.CDS.1656 and (Psychrobacter_sp._A19_bc63__testmultiplegenomes.RAST.CDS.1652 or Psychrobacter_sp._A19_bc63__testmultiplegenomes.RAST.CDS.1653).
- H+ [extracellular space] + Sulfate [extracellular space] <=> H+ [cytosol] + Sulfate [cytosol]. sulfate transport in via proton symport (EC 2.A.53.-.-), encoded by Psychrobacter_sp._A19_bc63__testmultiplegenomes.RAST.CDS.2820 or Psychrobacter_sp._A19_bc63__testmultiplegenomes.RAST.CDS.3242 or Psychrobacter_sp._A19_bc63__testmultiplegenomes.RAST.CDS.3243 or Psychrobacter_sp._A19_bc63__testmultiplegenomes.RAST.CDS.2819.
- ATP [cytosol] + H2O [cytosol] + Ornithine [extracellular space] => H+ [cytosol] + ADP [cytosol] + Phosphate [cytosol] + Ornithine [cytosol]. ornithine transport via ABC system (EC 3.6.3.21), encoded by Psychrobacter_sp._A19_bc63__testmultiplegenomes.RAST.CDS.322.
- ATP [cytosol] + H2O [cytosol] + Urea [extracellular space] => H+ [cytosol] + ADP [cytosol] + Phosphate [cytosol] + Urea [cytosol]. Urea ABC transport, encoded by Psychrobacter_sp._A19_bc63__testmultiplegenomes.RAST.CDS.1809 or Psychrobacter_sp._A19_bc63__testmultiplegenomes.RAST.CDS.1807 or Psychrobacter_sp._A19_bc63__testmultiplegenomes.RAST.CDS.1810 or Psychrobacter_sp._A19_bc63__testmultiplegenomes.RAST.CDS.1811 or Psychrobacter_sp._A19_bc63__testmultiplegenomes.RAST.CDS.1808.
- ATP [cytosol] + H2O [cytosol] + Putrescine [extracellular space] => H+ [cytosol] + ADP [cytosol] + Phosphate [cytosol] + Putrescine [cytosol]. putrescine transport via ABC system (EC 3.6.3.31), encoded by Psychrobacter_sp._A19_bc63__testmultiplegenomes.RAST.CDS.200 or Psychrobacter_sp._A19_bc63__testmultiplegenomes.RAST.CDS.2938 or Psychrobacter_sp._A19_bc63__testmultiplegenomes.RAST.CDS.202 or Psychrobacter_sp._A19_bc63__testmultiplegenomes.RAST.CDS.201.
- H+ [extracellular space] + Putrescine [extracellular space] <=> H+ [cytosol] + Putrescine [cytosol]. Transport of putrescine extracellular, encoded by unknown gene.
- ATP [cytosol] + H2O [cytosol] + L-Histidine [extracellular space] => H+ [cytosol] + ADP [cytosol] + Phosphate [cytosol] + L-Histidine [cytosol]. ATP phosphohydrolase polar amino acid importing (EC 3.6.3.21), encoded by Psychrobacter_sp._A19_bc63__testmultiplegenomes.RAST.CDS.322 or (Psychrobacter_sp._A19_bc63__testmultiplegenomes.RAST.CDS.2047 or Psychrobacter_sp._A19_bc63__testmultiplegenomes.RAST.CDS.2046) or (Psychrobacter_sp._A19_bc63__testmultiplegenomes.RAST.CDS.2046 or Psychrobacter_sp._A19_bc63__testmultiplegenomes.RAST.CDS.2047) or Psychrobacter_sp._A19_bc63__testmultiplegenomes.RAST.CDS.2045.
- H+ [extracellular space] + L-Histidine [extracellular space] <=> H+ [cytosol] + L-Histidine [cytosol]. TRANS RXNBWI 115637cemaizeexpHIS, encoded by unknown gene.
- ATP [cytosol] + H2O [cytosol] + Nickel [extracellular space] => H+ [cytosol] + ADP [cytosol] + Phosphate [cytosol] + Nickel [cytosol]. nickel transport via ABC system (EC 3.6.3.24, 7.2.2.i), encoded by Psychrobacter_sp._A19_bc63__testmultiplegenomes.RAST.CDS.1577.
- ATP [cytosol] + H2O [cytosol] + Thiosulfate [extracellular space] => H+ [cytosol] + ADP [cytosol] + Phosphate [cytosol] + Thiosulfate [cytosol]. thiosulfate transport via ABC system (EC 3.6.3.25, 7.3.2.d), encoded by Psychrobacter_sp._A19_bc63__testmultiplegenomes.RAST.CDS.1657 or (Psychrobacter_sp._A19_bc63__testmultiplegenomes.RAST.CDS.1653 or Psychrobacter_sp._A19_bc63__testmultiplegenomes.RAST.CDS.1652).
- ATP [cytosol] + H2O [cytosol] + D-Methionine [extracellular space] => H+ [cytosol] + ADP [cytosol] + Phosphate [cytosol] + D-Methionine [cytosol]. D methionine transport via ABC system (EC 7.4.2.j), encoded by Psychrobacter_sp._A19_bc63__testmultiplegenomes.RAST.CDS.2864 and (Psychrobacter_sp._A19_bc63__testmultiplegenomes.RAST.CDS.2866 or Psychrobacter_sp._A19_bc63__testmultiplegenomes.RAST.CDS.2865).
- ATP [cytosol] + H2O [cytosol] + cbl3 [extracellular space] => H+ [cytosol] + ADP [cytosol] + Phosphate [cytosol] + cbl3 [cytosol]. Vitamin ABC transport, encoded by Psychrobacter_sp._A19_bc63__testmultiplegenomes.RAST.CDS.1295.
- ATP [cytosol] + H2O [cytosol] + Iron (Fe3+) [extracellular space] => H+ [cytosol] + ADP [cytosol] + Phosphate [cytosol] + Iron (Fe3+) [cytosol]. ATP phosphohydrolase ferric ion transporting (EC 3.6.3.30, 7.2.2.e), encoded by unknown gene.
- H+ [extracellular space] + Uracil [extracellular space] <=> H+ [cytosol] + Uracil [cytosol]. Uracil permease (EC 2.A.40.-.-), encoded by Psychrobacter_sp._A19_bc63__testmultiplegenomes.RAST.CDS.895 or (Psychrobacter_sp._A19_bc63__testmultiplegenomes.RAST.CDS.1886 or Psychrobacter_sp._A19_bc63__testmultiplegenomes.RAST.CDS.1887).
- H+ [extracellular space] + Xanthine [extracellular space] <=> H+ [cytosol] + Xanthine [cytosol]. TRANS RXN 206ce (EC 2.A.40.-.-), encoded by Psychrobacter_sp._A19_bc63__testmultiplegenomes.RAST.CDS.3104.
- Potassium [extracellular space] <=> Potassium [cytosol]. TRANS RXN 187ce (EC 1.A.1.-.-), encoded by Psychrobacter_sp._A19_bc63__testmultiplegenomes.RAST.CDS.1554 or Psychrobacter_sp._A19_bc63__testmultiplegenomes.RAST.CDS.1420 or Psychrobacter_sp._A19_bc63__testmultiplegenomes.RAST.CDS.3424.
- 2 H+ [cytosol] + Sodium [extracellular space] <=> 2 H+ [extracellular space] + Sodium [cytosol]. TRANS RXNBWI 115525cemaizeexpNA plus, encoded by Psychrobacter_sp._A19_bc63__testmultiplegenomes.RAST.CDS.2188 or Psychrobacter_sp._A19_bc63__testmultiplegenomes.RAST.CDS.1301 or (Psychrobacter_sp._A19_bc63__testmultiplegenomes.RAST.CDS.3659 or Psychrobacter_sp._A19_bc63__testmultiplegenomes.RAST.CDS.3660) or Psychrobacter_sp._A19_bc63__testmultiplegenomes.RAST.CDS.1194 or Psychrobacter_sp._A19_bc63__testmultiplegenomes.RAST.CDS.1194 or Psychrobacter_sp._A19_bc63__testmultiplegenomes.RAST.CDS.3321 or Psychrobacter_sp._A19_bc63__testmultiplegenomes.RAST.CDS.2885 or Psychrobacter_sp._A19_bc63__testmultiplegenomes.RAST.CDS.2872 or Psychrobacter_sp._A19_bc63__testmultiplegenomes.RAST.CDS.2874 or Psychrobacter_sp._A19_bc63__testmultiplegenomes.RAST.CDS.2871 or Psychrobacter_sp._A19_bc63__testmultiplegenomes.RAST.CDS.2873 or Psychrobacter_sp._A19_bc63__testmultiplegenomes.RAST.CDS.3286 or Psychrobacter_sp._A19_bc63__testmultiplegenomes.RAST.CDS.73.
- ATP [cytosol] + H2O [cytosol] + L-Methionine [extracellular space] => H+ [cytosol] + ADP [cytosol] + Phosphate [cytosol] + L-Methionine [cytosol]. nonpolar amino acid transporting ATPase (EC 3.6.3.22), encoded by (Psychrobacter_sp._A19_bc63__testmultiplegenomes.RAST.CDS.2864 and (Psychrobacter_sp._A19_bc63__testmultiplegenomes.RAST.CDS.2865 or Psychrobacter_sp._A19_bc63__testmultiplegenomes.RAST.CDS.2866)) or Psychrobacter_sp._A19_bc63__testmultiplegenomes.RAST.CDS.2863.
- H+ [extracellular space] + L-Methionine [extracellular space] <=> H+ [cytosol] + L-Methionine [cytosol]. TRANS RXNBWI 115637cemaizeexpMET, encoded by unknown gene.
- D-Glucose [extracellular space] + Phosphoenolpyruvate [cytosol] => Pyruvate [cytosol] + D-Glucose 6-phosphate [cytosol]. D glucose transport via PEP Pyr PTS, encoded by unknown gene.
- H+ [extracellular space] + L-Leucine [extracellular space] <=> H+ [cytosol] + L-Leucine [cytosol]. TRANS RXNBWI 115637cemaizeexpLEU, encoded by unknown gene.
- H+ [extracellular space] + L-Isoleucine [extracellular space] <=> H+ [cytosol] + L-Isoleucine [cytosol]. TRANS RXNBWI 115637cemaizeexpILE, encoded by unknown gene.
- Folate [extracellular space] + H+ [extracellular space] <=> H+ [cytosol] + Folate [cytosol]. folate transport via proton simport, encoded by unknown gene.
- H+ [extracellular space] + L-Threonine [extracellular space] <=> H+ [cytosol] + L-Threonine [cytosol]. TRANS RXNBWI 115637cemaizeexpTHR, encoded by unknown gene.
- H+ [extracellular space] + L-Tyrosine [extracellular space] <=> H+ [cytosol] + L-Tyrosine [cytosol]. TRANS RXNBWI 115637cemaizeexpTYR (EC 2.A.3.1.-), encoded by unknown gene.
- L-Arginine [extracellular space] + H+ [extracellular space] <=> H+ [cytosol] + L-Arginine [cytosol]. TRANS RXNBWI 115637cemaizeexpARG, encoded by unknown gene.
- H+ [extracellular space] + L-Phenylalanine [extracellular space] <=> H+ [cytosol] + L-Phenylalanine [cytosol]. TRANS RXNBWI 115637cemaizeexpPHE (EC 2.A.3.1.-), encoded by unknown gene.
- H+ [extracellular space] + L-Serine [extracellular space] <=> H+ [cytosol] + L-Serine [cytosol]. TRANS RXNBWI 115637cemaizeexpSER (EC 2.A.42.-.-), encoded by unknown gene.
- Nicotinate [extracellular space] <=> Nicotinate [cytosol]. Nicotinate transport Plasma membrane, encoded by unknown gene.
- H+ [cytosol] + Phosphate [cytosol] => H+ [extracellular space] + Phosphate [extracellular space]. Inorganic phosphate transporter (EC 2.A.20.-.-), encoded by Psychrobacter_sp._A19_bc63__testmultiplegenomes.RAST.CDS.1036.
- H2O [extracellular space] <=> H2O [cytosol]. TRANS RXNBWI 115401cemaizeexpOH, encoded by unknown gene.
- Ammonium [extracellular space] <=> Ammonium [cytosol]. TRANS RXN 173ce, encoded by Psychrobacter_sp._A19_bc63__testmultiplegenomes.RAST.CDS.3246.
- CO2 [extracellular space] <=> CO2 [cytosol]. CO2 transporter via diffusion, encoded by unknown gene.
- O2 [extracellular space] => O2 [cytosol]. TRANS RXNAVI 26568ce, encoded by unknown gene.
- Acetoacetate [extracellular space] + H+ [extracellular space] <=> H+ [cytosol] + Acetoacetate [cytosol]. acetoacetate transport via proton symport, encoded by Psychrobacter_sp._A19_bc63__testmultiplegenomes.RAST.CDS.2055 or Psychrobacter_sp._A19_bc63__testmultiplegenomes.RAST.CDS.2053 or Psychrobacter_sp._A19_bc63__testmultiplegenomes.RAST.CDS.2054.
- 2-Oxoglutarate [extracellular space] + H+ [extracellular space] <=> H+ [cytosol] + 2-Oxoglutarate [cytosol]. Transport of a ketoglutarate extracellular (EC 2.A.1.6.-), encoded by Psychrobacter_sp._A19_bc63__testmultiplegenomes.RAST.CDS.2735.
- L-Alanine [extracellular space] + H+ [extracellular space] <=> H+ [cytosol] + L-Alanine [cytosol]. TRANS RXNBWI 115637cemaizeexpL ALPHA ALANINE, encoded by unknown gene.
- L-Asparagine [extracellular space] + H+ [extracellular space] <=> H+ [cytosol] + L-Asparagine [cytosol]. TRANS RXNBWI 115637cemaizeexpASN, encoded by unknown gene.
- H+ [extracellular space] + Calcium [cytosol] <=> H+ [cytosol] + Calcium [extracellular space]. calcium transport inout via proton antiporter (EC 2.A.19.-.-), encoded by Psychrobacter_sp._A19_bc63__testmultiplegenomes.RAST.CDS.115.
- ATP [cytosol] + H2O [cytosol] + Cob II alamin C62H88CoN13O14P [extracellular space] => H+ [cytosol] + ADP [cytosol] + Phosphate [cytosol] + Cob II alamin C62H88CoN13O14P [cytosol]. ATP phosphohydrolase vitamin B12 importing (EC 3.6.3.33), encoded by Psychrobacter_sp._A19_bc63__testmultiplegenomes.RAST.CDS.1295.
- ATP [cytosol] + H2O [cytosol] + Cadmium [cytosol] => H+ [cytosol] + ADP [cytosol] + Phosphate [cytosol] + Cadmium [extracellular space]. Cadmium translocating P type ATPase (EC 3.6.3.3, 3.6.3.46, 3.A.3.-.-), encoded by Psychrobacter_sp._A19_bc63__testmultiplegenomes.RAST.CDS.773 or Psychrobacter_sp._A19_bc63__testmultiplegenomes.RAST.CDS.774 or Psychrobacter_sp._A19_bc63__testmultiplegenomes.RAST.CDS.3173 or Psychrobacter_sp._A19_bc63__testmultiplegenomes.RAST.CDS.806 or Psychrobacter_sp._A19_bc63__testmultiplegenomes.RAST.CDS.2533 or Psychrobacter_sp._A19_bc63__testmultiplegenomes.RAST.CDS.772.
- Glycine betaine [extracellular space] + H+ [extracellular space] <=> H+ [cytosol] + Glycine betaine [cytosol]. Glycine betaine transport via proton symport reversible (EC 2.A.1.6.-), encoded by Psychrobacter_sp._A19_bc63__testmultiplegenomes.RAST.CDS.2162.
- Glycine [extracellular space] + H+ [extracellular space] <=> H+ [cytosol] + Glycine [cytosol]. TRANS RXNBWI 115637cemaizeexpGLY (EC 2.A.3.1.-), encoded by unknown gene.
- H+ [extracellular space] + L-Lactate [extracellular space] <=> H+ [cytosol] + L-Lactate [cytosol]. L lactate reversible transport via proton symport, encoded by Psychrobacter_sp._A19_bc63__testmultiplegenomes.RAST.CDS.1683.
- ATP [cytosol] + H2O [cytosol] + L-Methionine Sulfoxide [extracellular space] => H+ [cytosol] + ADP [cytosol] + Phosphate [cytosol] + L-Methionine Sulfoxide [cytosol]. L methionine S oxide transport via ABC system, encoded by Psychrobacter_sp._A19_bc63__testmultiplegenomes.RAST.CDS.2864 and (Psychrobacter_sp._A19_bc63__testmultiplegenomes.RAST.CDS.2865 or Psychrobacter_sp._A19_bc63__testmultiplegenomes.RAST.CDS.2866).
- ATP [cytosol] + H2O [cytosol] + L-methionine-R-sulfoxide [extracellular space] => H+ [cytosol] + ADP [cytosol] + Phosphate [cytosol] + L-methionine-R-sulfoxide [cytosol]. L methionine R oxide transport via ABC system, encoded by (Psychrobacter_sp._A19_bc63__testmultiplegenomes.RAST.CDS.2865 or Psychrobacter_sp._A19_bc63__testmultiplegenomes.RAST.CDS.2866) and Psychrobacter_sp._A19_bc63__testmultiplegenomes.RAST.CDS.2864.
- H+ [extracellular space] + Manganese [extracellular space] => H+ [cytosol] + Manganese [cytosol]. manganese transport in via proton symport (EC 2.A.55.-.-), encoded by unknown gene.
- H+ [extracellular space] + Riboflavin [extracellular space] <=> H+ [cytosol] + Riboflavin [cytosol]. riboflavin transport in via proton symport, encoded by unknown gene.
- H+ [extracellular space] + Thymine [extracellular space] <=> H+ [cytosol] + Thymine [cytosol]. thymine transport inout via proton symport, encoded by (Psychrobacter_sp._A19_bc63__testmultiplegenomes.RAST.CDS.1886 or Psychrobacter_sp._A19_bc63__testmultiplegenomes.RAST.CDS.1887) or Psychrobacter_sp._A19_bc63__testmultiplegenomes.RAST.CDS.895.
- H+ [extracellular space] + L-Tryptophan [extracellular space] <=> H+ [cytosol] + L-Tryptophan [cytosol]. TRANS RXNBWI 115637cemaizeexpTRP (EC 2.A.3.1.-), encoded by unknown gene.
- H+ [extracellular space] + L-Valine [extracellular space] <=> H+ [cytosol] + L-Valine [cytosol]. TRANS RXNBWI 115637cemaizeexpVAL, encoded by unknown gene.
- Butyrate (n-C4:0) [extracellular space] + H+ [extracellular space] <=> H+ [cytosol] + Butyrate (n-C4:0) [cytosol]. Butyrate transport via proton symport reversible, encoded by Psychrobacter_sp._A19_bc63__testmultiplegenomes.RAST.CDS.2053 or Psychrobacter_sp._A19_bc63__testmultiplegenomes.RAST.CDS.2054 or Psychrobacter_sp._A19_bc63__testmultiplegenomes.RAST.CDS.2055.
- 1,2-Diacyl-sn-glycerol (dioctadecanoyl, n-C18:0) [extracellular space] => 1,2-Diacyl-sn-glycerol (dioctadecanoyl, n-C18:0) [cytosol]. 1 2 diacylglycerol transport via flipping periplasm to cytoplasm n C18 0, encoded by unknown gene.
- ATP [cytosol] + H2O [cytosol] + Adenosylcobalamin [extracellular space] => H+ [cytosol] + ADP [cytosol] + Phosphate [cytosol] + Adenosylcobalamin [cytosol]. Adenosylcobalamin transport via ABC system periplasm (EC 3.6.3.33), encoded by Psychrobacter_sp._A19_bc63__testmultiplegenomes.RAST.CDS.1295.
- ATP [cytosol] + H2O [cytosol] + Cob(I)alamin [extracellular space] => H+ [cytosol] + ADP [cytosol] + Phosphate [cytosol] + Cob(I)alamin [cytosol]. ABC 5 RXNcp (EC 3.6.3.33), encoded by Psychrobacter_sp._A19_bc63__testmultiplegenomes.RAST.CDS.1295 and Psychrobacter_sp._A19_bc63__testmultiplegenomes.RAST.CDS.1553.
- Choline [extracellular space] + H+ [extracellular space] <=> H+ [cytosol] + Choline [cytosol]. TRANS RXN 99cp, encoded by Psychrobacter_sp._A19_bc63__testmultiplegenomes.RAST.CDS.2479 or Psychrobacter_sp._A19_bc63__testmultiplegenomes.RAST.CDS.2089 or Psychrobacter_sp._A19_bc63__testmultiplegenomes.RAST.CDS.2088 or Psychrobacter_sp._A19_bc63__testmultiplegenomes.RAST.CDS.1202 or Psychrobacter_sp._A19_bc63__testmultiplegenomes.RAST.CDS.2480.
- H+ [cytosol] + 2 Chloride [extracellular space] => H+ [extracellular space] + 2 Chloride [cytosol]. Chlorideproton antiport, encoded by unknown gene.
- Co2+ [cytosol] <=> Co2+ [extracellular space]. cobalt Co plus 2 transport via diffusion extracellular to periplasm, encoded by Psychrobacter_sp._A19_bc63__testmultiplegenomes.RAST.CDS.2469.
- Hydrogen [cytosol] <=> Hydrogen [extracellular space]. hydrogen transport via diffusion extracellular to periplasm, encoded by unknown gene.
- ATP [cytosol] + H2O [cytosol] + Mercury charged 2 [cytosol] => H+ [cytosol] + ADP [cytosol] + Phosphate [cytosol] + Mercury charged 2 [extracellular space]. Mercury Hg plus 2 ABC transporter periplasm, encoded by Psychrobacter_sp._A19_bc63__testmultiplegenomes.RAST.CDS.772 or Psychrobacter_sp._A19_bc63__testmultiplegenomes.RAST.CDS.806 or Psychrobacter_sp._A19_bc63__testmultiplegenomes.RAST.CDS.2533 or Psychrobacter_sp._A19_bc63__testmultiplegenomes.RAST.CDS.774 or Psychrobacter_sp._A19_bc63__testmultiplegenomes.RAST.CDS.3173 or Psychrobacter_sp._A19_bc63__testmultiplegenomes.RAST.CDS.773.
- 2 H+ [cytosol] + Hydrogen [cytosol] + Ubiquinone-8 [cytosol] => 2 H+ [extracellular space] + Ubiquinol-8 [cytosol]. hydrogenase ubiquinone 8 2 protons periplasm (EC 1.18.99.1), encoded by Psychrobacter_sp._A19_bc63__testmultiplegenomes.RAST.CDS.2317.
- ATP [cytosol] + H2O [cytosol] + Potassium [extracellular space] => H+ [cytosol] + ADP [cytosol] + Phosphate [cytosol] + Potassium [cytosol]. K plus importing ATPase (EC 3.6.3.10, 3.6.3.12, 7.2.2.d), encoded by (Psychrobacter_sp._A19_bc63__testmultiplegenomes.RAST.CDS.908 or Psychrobacter_sp._A19_bc63__testmultiplegenomes.RAST.CDS.909) or Psychrobacter_sp._A19_bc63__testmultiplegenomes.RAST.CDS.907 or Psychrobacter_sp._A19_bc63__testmultiplegenomes.RAST.CDS.910.
- NMN [extracellular space] <=> NMN [cytosol]. NMN permease periplasm, encoded by Psychrobacter_sp._A19_bc63__testmultiplegenomes.RAST.CDS.1615 or Psychrobacter_sp._A19_bc63__testmultiplegenomes.RAST.CDS.2804.
- 2 H+ [cytosol] + Nitrate [cytosol] + Menaquinol 8 [cytosol] => H2O [cytosol] + 2 H+ [extracellular space] + Nitrite [cytosol] + Menaquinone 8 [cytosol]. Nitrate reductase Menaquinol 8 periplasm, encoded by Psychrobacter_sp._A19_bc63__testmultiplegenomes.RAST.CDS.1801 or Psychrobacter_sp._A19_bc63__testmultiplegenomes.RAST.CDS.1800.
- 2 H+ [extracellular space] + Nicotinamide adenine dinucleotide - reduced [cytosol] + Nicotinamide adenine dinucleotide phosphate [cytosol] => 2 H+ [cytosol] + Nicotinamide adenine dinucleotide [cytosol] + Nicotinamide adenine dinucleotide phosphate - reduced [cytosol]. NADP transhydrogenase periplasm (EC 1.6.1.1), encoded by Psychrobacter_sp._A19_bc63__testmultiplegenomes.RAST.CDS.644 or (Psychrobacter_sp._A19_bc63__testmultiplegenomes.RAST.CDS.645 or Psychrobacter_sp._A19_bc63__testmultiplegenomes.RAST.CDS.646) or Psychrobacter_sp._A19_bc63__testmultiplegenomes.RAST.CDS.643 or Psychrobacter_sp._A19_bc63__testmultiplegenomes.RAST.CDS.1142.
- H+ [extracellular space] + Thiamin [extracellular space] <=> H+ [cytosol] + Thiamin [cytosol]. Thiamine transporter, encoded by unknown gene.
- L-Glutamine [extracellular space] + H+ [extracellular space] <=> H+ [cytosol] + L-Glutamine [cytosol]. TRANS RXNBWI 115637cemaizeexpGLN, encoded by unknown gene.
- L-Cysteine [extracellular space] + H+ [extracellular space] <=> H+ [cytosol] + L-Cysteine [cytosol]. TRANS RXNBWI 115637cemaizeexpCYS, encoded by unknown gene.
- Biotin [extracellular space] + H+ [extracellular space] <=> H+ [cytosol] + Biotin [cytosol]. Biotin uptake, encoded by unknown gene.
- S-Adenosyl-L-methionine [extracellular space] + H+ [extracellular space] <=> H+ [cytosol] + S-Adenosyl-L-methionine [cytosol]. S adenosylmethionine permease SAM3, encoded by unknown gene.
- 4.5 H+ [cytosol] + Nicotinamide adenine dinucleotide - reduced [cytosol] + Ubiquinone-8 [cytosol] => 3.5 H+ [extracellular space] + Nicotinamide adenine dinucleotide [cytosol] + Ubiquinol-8 [cytosol]. NADH dehydrogenase ubiquinone 8 35 protons (EC 1.6.5.3), encoded by Psychrobacter_sp._A19_bc63__testmultiplegenomes.RAST.CDS.690 and (Psychrobacter_sp._A19_bc63__testmultiplegenomes.RAST.CDS.705 or Psychrobacter_sp._A19_bc63__testmultiplegenomes.RAST.CDS.704) and Psychrobacter_sp._A19_bc63__testmultiplegenomes.RAST.CDS.701 and Psychrobacter_sp._A19_bc63__testmultiplegenomes.RAST.CDS.707 and Psychrobacter_sp._A19_bc63__testmultiplegenomes.RAST.CDS.702 and (Psychrobacter_sp._A19_bc63__testmultiplegenomes.RAST.CDS.693 or Psychrobacter_sp._A19_bc63__testmultiplegenomes.RAST.CDS.692) and Psychrobacter_sp._A19_bc63__testmultiplegenomes.RAST.CDS.694 and Psychrobacter_sp._A19_bc63__testmultiplegenomes.RAST.CDS.703 and Psychrobacter_sp._A19_bc63__testmultiplegenomes.RAST.CDS.700 and (Psychrobacter_sp._A19_bc63__testmultiplegenomes.RAST.CDS.692 or Psychrobacter_sp._A19_bc63__testmultiplegenomes.RAST.CDS.693) and (Psychrobacter_sp._A19_bc63__testmultiplegenomes.RAST.CDS.697 or Psychrobacter_sp._A19_bc63__testmultiplegenomes.RAST.CDS.698 or Psychrobacter_sp._A19_bc63__testmultiplegenomes.RAST.CDS.699) and Psychrobacter_sp._A19_bc63__testmultiplegenomes.RAST.CDS.691 and Psychrobacter_sp._A19_bc63__testmultiplegenomes.RAST.CDS.706 and (Psychrobacter_sp._A19_bc63__testmultiplegenomes.RAST.CDS.696 or Psychrobacter_sp._A19_bc63__testmultiplegenomes.RAST.CDS.695).
- H+ [extracellular space] + Tetradecanoate (n-C14:0) [extracellular space] => H+ [cytosol] + Tetradecanoate (n-C14:0) [cytosol]. Tetradecanoate transport via proton symport, encoded by unknown gene.
- ATP [cytosol] + H2O [cytosol] + Pb [cytosol] => H+ [cytosol] + ADP [cytosol] + Phosphate [cytosol] + Pb [extracellular space]. Lead Pb plus 2 ABC transporter, encoded by Psychrobacter_sp._A19_bc63__testmultiplegenomes.RAST.CDS.772 or Psychrobacter_sp._A19_bc63__testmultiplegenomes.RAST.CDS.2533 or Psychrobacter_sp._A19_bc63__testmultiplegenomes.RAST.CDS.806 or Psychrobacter_sp._A19_bc63__testmultiplegenomes.RAST.CDS.3173 or Psychrobacter_sp._A19_bc63__testmultiplegenomes.RAST.CDS.774 or Psychrobacter_sp._A19_bc63__testmultiplegenomes.RAST.CDS.773.
- ATP [cytosol] + H2O [cytosol] + L Cystine [extracellular space] <=> H+ [cytosol] + ADP [cytosol] + Phosphate [cytosol] + L Cystine [cytosol]. L cystine transport via ABC system (EC 3.A.1.3.-), encoded by Psychrobacter_sp._A19_bc63__testmultiplegenomes.RAST.CDS.2606 or Psychrobacter_sp._A19_bc63__testmultiplegenomes.RAST.CDS.2607 or Psychrobacter_sp._A19_bc63__testmultiplegenomes.RAST.CDS.2608.
- Methane [extracellular space] <=> Methane [cytosol]. Methane Transport, encoded by unknown gene.
- Methanol [extracellular space] <=> Methanol [cytosol]. Methanol diffusion, encoded by unknown gene.
- H+ [cytosol] + Diphosphate [cytosol] => H+ [extracellular space] + Diphosphate [extracellular space]. phosphate ABC transporter permease protein, encoded by Psychrobacter_sp._A19_bc63__testmultiplegenomes.RAST.CDS.1036.
- (R)-3-Hydroxybutanoate [extracellular space] <=> (R)-3-Hydroxybutanoate [cytosol]. transport of r 3 hydroxybutanoate extraorganism cytosolpassive, encoded by Psychrobacter_sp._A19_bc63__testmultiplegenomes.RAST.CDS.3165 or Psychrobacter_sp._A19_bc63__testmultiplegenomes.RAST.CDS.1058 or Psychrobacter_sp._A19_bc63__testmultiplegenomes.RAST.CDS.1059 or Psychrobacter_sp._A19_bc63__testmultiplegenomes.RAST.CDS.3164.
- Pyridoxal [extracellular space] <=> Pyridoxal [cytosol]. Pyridoxal transport, encoded by unknown gene.
- 3 H+ [extracellular space] + Nitrate [cytosol] + cytcr [cytosol] => H2O [cytosol] + Nitrite [cytosol] + cytcox [cytosol]. Nitrate reductase cytochrome c type 2 protons translocated, encoded by (Psychrobacter_sp._A19_bc63__testmultiplegenomes.RAST.CDS.1802 or Psychrobacter_sp._A19_bc63__testmultiplegenomes.RAST.CDS.1805) or (Psychrobacter_sp._A19_bc63__testmultiplegenomes.RAST.CDS.1800 or Psychrobacter_sp._A19_bc63__testmultiplegenomes.RAST.CDS.1801).
- ATP [cytosol] + H2O [cytosol] + L-Glutamate [extracellular space] => H+ [cytosol] + ADP [cytosol] + Phosphate [cytosol] + L-Glutamate [cytosol]. ATP phosphohydrolase polar amino acid importing (EC 3.6.3.21), encoded by Psychrobacter_sp._A19_bc63__testmultiplegenomes.RAST.CDS.339 or Psychrobacter_sp._A19_bc63__testmultiplegenomes.RAST.CDS.337 or Psychrobacter_sp._A19_bc63__testmultiplegenomes.RAST.CDS.338 or Psychrobacter_sp._A19_bc63__testmultiplegenomes.RAST.CDS.336.
- H+ [cytosol] + L-Glutamate [cytosol] => L-Glutamate [extracellular space] + H+ [extracellular space]. TRANS RXNBWI 115637cemaizeexpGLT, encoded by unknown gene.
- L-Glutamate [extracellular space] + Sodium [extracellular space] <=> L-Glutamate [cytosol] + Sodium [cytosol]. Na plus glutamate symport, encoded by Psychrobacter_sp._A19_bc63__testmultiplegenomes.RAST.CDS.315.
- ATP [cytosol] + H2O [cytosol] + L-Lysine [extracellular space] => H+ [cytosol] + ADP [cytosol] + Phosphate [cytosol] + L-Lysine [cytosol]. ATP phosphohydrolase polar amino acid importing (EC 3.6.3.21), encoded by Psychrobacter_sp._A19_bc63__testmultiplegenomes.RAST.CDS.322.
- H+ [extracellular space] + L-Lysine [cytosol] <=> H+ [cytosol] + L-Lysine [extracellular space]. L lysine transport out via proton antiport reversible, encoded by Psychrobacter_sp._A19_bc63__testmultiplegenomes.RAST.CDS.3300.
- ATP [cytosol] + H2O [cytosol] + L-Proline [extracellular space] => H+ [cytosol] + ADP [cytosol] + Phosphate [cytosol] + L-Proline [cytosol]. nonpolar amino acid transporting ATPase (EC 3.6.3.22), encoded by (Psychrobacter_sp._A19_bc63__testmultiplegenomes.RAST.CDS.2047 or Psychrobacter_sp._A19_bc63__testmultiplegenomes.RAST.CDS.2046) or (Psychrobacter_sp._A19_bc63__testmultiplegenomes.RAST.CDS.2046 or Psychrobacter_sp._A19_bc63__testmultiplegenomes.RAST.CDS.2047) or Psychrobacter_sp._A19_bc63__testmultiplegenomes.RAST.CDS.2045.
- Sodium [extracellular space] + L-Proline [extracellular space] <=> L-Proline [cytosol] + Sodium [cytosol]. Na plus Proline L symporter, encoded by Psychrobacter_sp._A19_bc63__testmultiplegenomes.RAST.CDS.1086 or Psychrobacter_sp._A19_bc63__testmultiplegenomes.RAST.CDS.1087.
- H+ [cytosol] + L-Proline [cytosol] => H+ [extracellular space] + L-Proline [extracellular space]. TRANS RXNBWI 115637cemaizeexpPRO, encoded by Psychrobacter_sp._A19_bc63__testmultiplegenomes.RAST.CDS.2162.
- L-Proline [cytosol] => L-Proline [extracellular space]. L proline transport via diffusion extracellular to periplasm, encoded by Psychrobacter_sp._A19_bc63__testmultiplegenomes.RAST.CDS.2162.
- ATP [cytosol] + H2O [cytosol] + Spermidine [extracellular space] => H+ [cytosol] + ADP [cytosol] + Phosphate [cytosol] + Spermidine [cytosol]. spermidine transport via ABC system (EC 3.6.3.31), encoded by Psychrobacter_sp._A19_bc63__testmultiplegenomes.RAST.CDS.200 or Psychrobacter_sp._A19_bc63__testmultiplegenomes.RAST.CDS.2938 or Psychrobacter_sp._A19_bc63__testmultiplegenomes.RAST.CDS.202 or Psychrobacter_sp._A19_bc63__testmultiplegenomes.RAST.CDS.201.
- H+ [extracellular space] + Spermidine [cytosol] <=> H+ [cytosol] + Spermidine [extracellular space]. spermidine transport in via proton antiport, encoded by unknown gene.
- L-Malate [extracellular space] + Sodium [extracellular space] <=> L-Malate [cytosol] + Sodium [cytosol]. Na plus malate symporter, encoded by Psychrobacter_sp._A19_bc63__testmultiplegenomes.RAST.CDS.2735.
- H+ [cytosol] + L-Malate [cytosol] => H+ [extracellular space] + L-Malate [extracellular space]. Maltose permease MAL31 (EC 2.A.56.-.-), encoded by Psychrobacter_sp._A19_bc63__testmultiplegenomes.RAST.CDS.2735.
- H+ [cytosol] + pnto_R [cytosol] => H+ [extracellular space] + pnto_R [extracellular space]. Pantothenate reversible transport via proton symport, encoded by unknown gene.
- Sodium [extracellular space] + pnto_R [extracellular space] <=> pnto_R [cytosol] + Sodium [cytosol]. TRANS RXN 117cp, encoded by Psychrobacter_sp._A19_bc63__testmultiplegenomes.RAST.CDS.917.
- ATP [cytosol] + H2O [cytosol] + Copper [cytosol] => H+ [cytosol] + ADP [cytosol] + Phosphate [cytosol] + Copper [extracellular space]. Copper transporting ATPase (EC 3.6.3.-, 3.6.3.4, 3.A.3.-.-), encoded by Psychrobacter_sp._A19_bc63__testmultiplegenomes.RAST.CDS.2533 or Psychrobacter_sp._A19_bc63__testmultiplegenomes.RAST.CDS.806 or Psychrobacter_sp._A19_bc63__testmultiplegenomes.RAST.CDS.772 or Psychrobacter_sp._A19_bc63__testmultiplegenomes.RAST.CDS.2252 or Psychrobacter_sp._A19_bc63__testmultiplegenomes.RAST.CDS.774 or Psychrobacter_sp._A19_bc63__testmultiplegenomes.RAST.CDS.3173 or Psychrobacter_sp._A19_bc63__testmultiplegenomes.RAST.CDS.2250 or Psychrobacter_sp._A19_bc63__testmultiplegenomes.RAST.CDS.773 or Psychrobacter_sp._A19_bc63__testmultiplegenomes.RAST.CDS.2251.
- ATP [cytosol] + H2O [cytosol] + Copper [extracellular space] => H+ [cytosol] + ADP [cytosol] + Phosphate [cytosol] + Copper [cytosol]. Copper transport via ABC system, encoded by Psychrobacter_sp._A19_bc63__testmultiplegenomes.RAST.CDS.773 or Psychrobacter_sp._A19_bc63__testmultiplegenomes.RAST.CDS.2251 or Psychrobacter_sp._A19_bc63__testmultiplegenomes.RAST.CDS.2250 or Psychrobacter_sp._A19_bc63__testmultiplegenomes.RAST.CDS.2252 or Psychrobacter_sp._A19_bc63__testmultiplegenomes.RAST.CDS.774 or Psychrobacter_sp._A19_bc63__testmultiplegenomes.RAST.CDS.3173 or Psychrobacter_sp._A19_bc63__testmultiplegenomes.RAST.CDS.806 or Psychrobacter_sp._A19_bc63__testmultiplegenomes.RAST.CDS.2533 or Psychrobacter_sp._A19_bc63__testmultiplegenomes.RAST.CDS.772.
- Magnesium [cytosol] <=> Magnesium [extracellular space]. TRANS RXN 141ce (EC 1.A.35.-.-), encoded by Psychrobacter_sp._A19_bc63__testmultiplegenomes.RAST.CDS.2469.
- ATP [cytosol] + H2O [cytosol] + Magnesium [extracellular space] => H+ [cytosol] + ADP [cytosol] + Phosphate [cytosol] + Magnesium [cytosol]. Mg2 plus importing ATPase (EC 3.6.3.2, 7.2.2.m), encoded by unknown gene.

Genes: Psychrobacter_sp._A19_bc63__testmultiplegenomes.RAST.CDS.3663, Psychrobacter_sp._A19_bc63__testmultiplegenomes.RAST.CDS.3662, Psychrobacter_sp._A19_bc63__testmultiplegenomes.RAST.CDS.3664, Psychrobacter_sp._A19_bc63__testmultiplegenomes.RAST.CDS.3666, Psychrobacter_sp._A19_bc63__testmultiplegenomes.RAST.CDS.3667, Psychrobacter_sp._A19_bc63__testmultiplegenomes.RAST.CDS.3665, Psychrobacter_sp._A19_bc63__testmultiplegenomes.RAST.CDS.339, Psychrobacter_sp._A19_bc63__testmultiplegenomes.RAST.CDS.337, Psychrobacter_sp._A19_bc63__testmultiplegenomes.RAST.CDS.338, Psychrobacter_sp._A19_bc63__testmultiplegenomes.RAST.CDS.336, Psychrobacter_sp._A19_bc63__testmultiplegenomes.RAST.CDS.2873, Psychrobacter_sp._A19_bc63__testmultiplegenomes.RAST.CDS.2872, Psychrobacter_sp._A19_bc63__testmultiplegenomes.RAST.CDS.2874, Psychrobacter_sp._A19_bc63__testmultiplegenomes.RAST.CDS.2871, Psychrobacter_sp._A19_bc63__testmultiplegenomes.RAST.CDS.3228, Psychrobacter_sp._A19_bc63__testmultiplegenomes.RAST.CDS.3232, Psychrobacter_sp._A19_bc63__testmultiplegenomes.RAST.CDS.3230, Psychrobacter_sp._A19_bc63__testmultiplegenomes.RAST.CDS.322, Psychrobacter_sp._A19_bc63__testmultiplegenomes.RAST.CDS.1657, Psychrobacter_sp._A19_bc63__testmultiplegenomes.RAST.CDS.1655, Psychrobacter_sp._A19_bc63__testmultiplegenomes.RAST.CDS.1654, Psychrobacter_sp._A19_bc63__testmultiplegenomes.RAST.CDS.1656, Psychrobacter_sp._A19_bc63__testmultiplegenomes.RAST.CDS.1652, Psychrobacter_sp._A19_bc63__testmultiplegenomes.RAST.CDS.1653, Psychrobacter_sp._A19_bc63__testmultiplegenomes.RAST.CDS.1809, Psychrobacter_sp._A19_bc63__testmultiplegenomes.RAST.CDS.1807, Psychrobacter_sp._A19_bc63__testmultiplegenomes.RAST.CDS.1810, Psychrobacter_sp._A19_bc63__testmultiplegenomes.RAST.CDS.1811, Psychrobacter_sp._A19_bc63__testmultiplegenomes.RAST.CDS.1808, Psychrobacter_sp._A19_bc63__testmultiplegenomes.RAST.CDS.200, Psychrobacter_sp._A19_bc63__testmultiplegenomes.RAST.CDS.2938, Psychrobacter_sp._A19_bc63__testmultiplegenomes.RAST.CDS.202, Psychrobacter_sp._A19_bc63__testmultiplegenomes.RAST.CDS.201, Psychrobacter_sp._A19_bc63__testmultiplegenomes.RAST.CDS.2047, Psychrobacter_sp._A19_bc63__testmultiplegenomes.RAST.CDS.2046, Psychrobacter_sp._A19_bc63__testmultiplegenomes.RAST.CDS.2045, Psychrobacter_sp._A19_bc63__testmultiplegenomes.RAST.CDS.1577, Psychrobacter_sp._A19_bc63__testmultiplegenomes.RAST.CDS.2864, Psychrobacter_sp._A19_bc63__testmultiplegenomes.RAST.CDS.2866, Psychrobacter_sp._A19_bc63__testmultiplegenomes.RAST.CDS.2865, Psychrobacter_sp._A19_bc63__testmultiplegenomes.RAST.CDS.1295, Psychrobacter_sp._A19_bc63__testmultiplegenomes.RAST.CDS.895, Psychrobacter_sp._A19_bc63__testmultiplegenomes.RAST.CDS.1886, Psychrobacter_sp._A19_bc63__testmultiplegenomes.RAST.CDS.1887, Psychrobacter_sp._A19_bc63__testmultiplegenomes.RAST.CDS.3104, Psychrobacter_sp._A19_bc63__testmultiplegenomes.RAST.CDS.1554, Psychrobacter_sp._A19_bc63__testmultiplegenomes.RAST.CDS.1420, Psychrobacter_sp._A19_bc63__testmultiplegenomes.RAST.CDS.3424, Psychrobacter_sp._A19_bc63__testmultiplegenomes.RAST.CDS.2735, Psychrobacter_sp._A19_bc63__testmultiplegenomes.RAST.CDS.2188, Psychrobacter_sp._A19_bc63__testmultiplegenomes.RAST.CDS.1301, Psychrobacter_sp._A19_bc63__testmultiplegenomes.RAST.CDS.3659, Psychrobacter_sp._A19_bc63__testmultiplegenomes.RAST.CDS.3660, Psychrobacter_sp._A19_bc63__testmultiplegenomes.RAST.CDS.1194, Psychrobacter_sp._A19_bc63__testmultiplegenomes.RAST.CDS.3321, Psychrobacter_sp._A19_bc63__testmultiplegenomes.RAST.CDS.2885, Psychrobacter_sp._A19_bc63__testmultiplegenomes.RAST.CDS.3286, Psychrobacter_sp._A19_bc63__testmultiplegenomes.RAST.CDS.73, Psychrobacter_sp._A19_bc63__testmultiplegenomes.RAST.CDS.2863, Psychrobacter_sp._A19_bc63__testmultiplegenomes.RAST.CDS.1086, Psychrobacter_sp._A19_bc63__testmultiplegenomes.RAST.CDS.1087, Psychrobacter_sp._A19_bc63__testmultiplegenomes.RAST.CDS.315, Psychrobacter_sp._A19_bc63__testmultiplegenomes.RAST.CDS.3300, Psychrobacter_sp._A19_bc63__testmultiplegenomes.RAST.CDS.1036, Psychrobacter_sp._A19_bc63__testmultiplegenomes.RAST.CDS.3246, Psychrobacter_sp._A19_bc63__testmultiplegenomes.RAST.CDS.2055, Psychrobacter_sp._A19_bc63__testmultiplegenomes.RAST.CDS.2053, Psychrobacter_sp._A19_bc63__testmultiplegenomes.RAST.CDS.2054, Psychrobacter_sp._A19_bc63__testmultiplegenomes.RAST.CDS.115, Psychrobacter_sp._A19_bc63__testmultiplegenomes.RAST.CDS.773, Psychrobacter_sp._A19_bc63__testmultiplegenomes.RAST.CDS.774, Psychrobacter_sp._A19_bc63__testmultiplegenomes.RAST.CDS.3173, Psychrobacter_sp._A19_bc63__testmultiplegenomes.RAST.CDS.806, Psychrobacter_sp._A19_bc63__testmultiplegenomes.RAST.CDS.2533, Psychrobacter_sp._A19_bc63__testmultiplegenomes.RAST.CDS.772, Psychrobacter_sp._A19_bc63__testmultiplegenomes.RAST.CDS.2252, Psychrobacter_sp._A19_bc63__testmultiplegenomes.RAST.CDS.2250, Psychrobacter_sp._A19_bc63__testmultiplegenomes.RAST.CDS.2251, Psychrobacter_sp._A19_bc63__testmultiplegenomes.RAST.CDS.2162, Psychrobacter_sp._A19_bc63__testmultiplegenomes.RAST.CDS.1683, Psychrobacter_sp._A19_bc63__testmultiplegenomes.RAST.CDS.2469, Psychrobacter_sp._A19_bc63__testmultiplegenomes.RAST.CDS.2820, Psychrobacter_sp._A19_bc63__testmultiplegenomes.RAST.CDS.3242, Psychrobacter_sp._A19_bc63__testmultiplegenomes.RAST.CDS.3243, Psychrobacter_sp._A19_bc63__testmultiplegenomes.RAST.CDS.2819, Psychrobacter_sp._A19_bc63__testmultiplegenomes.RAST.CDS.1553, Psychrobacter_sp._A19_bc63__testmultiplegenomes.RAST.CDS.2479, Psychrobacter_sp._A19_bc63__testmultiplegenomes.RAST.CDS.2089, Psychrobacter_sp._A19_bc63__testmultiplegenomes.RAST.CDS.2088, Psychrobacter_sp._A19_bc63__testmultiplegenomes.RAST.CDS.1202, Psychrobacter_sp._A19_bc63__testmultiplegenomes.RAST.CDS.2480, Psychrobacter_sp._A19_bc63__testmultiplegenomes.RAST.CDS.2317, Psychrobacter_sp._A19_bc63__testmultiplegenomes.RAST.CDS.908, Psychrobacter_sp._A19_bc63__testmultiplegenomes.RAST.CDS.909, Psychrobacter_sp._A19_bc63__testmultiplegenomes.RAST.CDS.907, Psychrobacter_sp._A19_bc63__testmultiplegenomes.RAST.CDS.910, Psychrobacter_sp._A19_bc63__testmultiplegenomes.RAST.CDS.1615, Psychrobacter_sp._A19_bc63__testmultiplegenomes.RAST.CDS.2804, Psychrobacter_sp._A19_bc63__testmultiplegenomes.RAST.CDS.1801, Psychrobacter_sp._A19_bc63__testmultiplegenomes.RAST.CDS.1800, Psychrobacter_sp._A19_bc63__testmultiplegenomes.RAST.CDS.917, Psychrobacter_sp._A19_bc63__testmultiplegenomes.RAST.CDS.644, Psychrobacter_sp._A19_bc63__testmultiplegenomes.RAST.CDS.645, Psychrobacter_sp._A19_bc63__testmultiplegenomes.RAST.CDS.646, Psychrobacter_sp._A19_bc63__testmultiplegenomes.RAST.CDS.643, Psychrobacter_sp._A19_bc63__testmultiplegenomes.RAST.CDS.1142, Psychrobacter_sp._A19_bc63__testmultiplegenomes.RAST.CDS.690, Psychrobacter_sp._A19_bc63__testmultiplegenomes.RAST.CDS.705, Psychrobacter_sp._A19_bc63__testmultiplegenomes.RAST.CDS.704, Psychrobacter_sp._A19_bc63__testmultiplegenomes.RAST.CDS.701, Psychrobacter_sp._A19_bc63__testmultiplegenomes.RAST.CDS.707, Psychrobacter_sp._A19_bc63__testmultiplegenomes.RAST.CDS.702, Psychrobacter_sp._A19_bc63__testmultiplegenomes.RAST.CDS.693, Psychrobacter_sp._A19_bc63__testmultiplegenomes.RAST.CDS.692, Psychrobacter_sp._A19_bc63__testmultiplegenomes.RAST.CDS.694, Psychrobacter_sp._A19_bc63__testmultiplegenomes.RAST.CDS.703, Psychrobacter_sp._A19_bc63__testmultiplegenomes.RAST.CDS.700, Psychrobacter_sp._A19_bc63__testmultiplegenomes.RAST.CDS.697, Psychrobacter_sp._A19_bc63__testmultiplegenomes.RAST.CDS.698, Psychrobacter_sp._A19_bc63__testmultiplegenomes.RAST.CDS.699, Psychrobacter_sp._A19_bc63__testmultiplegenomes.RAST.CDS.691, Psychrobacter_sp._A19_bc63__testmultiplegenomes.RAST.CDS.706, Psychrobacter_sp._A19_bc63__testmultiplegenomes.RAST.CDS.696, Psychrobacter_sp._A19_bc63__testmultiplegenomes.RAST.CDS.695, Psychrobacter_sp._A19_bc63__testmultiplegenomes.RAST.CDS.2606, Psychrobacter_sp._A19_bc63__testmultiplegenomes.RAST.CDS.2607, Psychrobacter_sp._A19_bc63__testmultiplegenomes.RAST.CDS.2608, Psychrobacter_sp._A19_bc63__testmultiplegenomes.RAST.CDS.3165, Psychrobacter_sp._A19_bc63__testmultiplegenomes.RAST.CDS.1058, Psychrobacter_sp._A19_bc63__testmultiplegenomes.RAST.CDS.1059, Psychrobacter_sp._A19_bc63__testmultiplegenomes.RAST.CDS.3164, Psychrobacter_sp._A19_bc63__testmultiplegenomes.RAST.CDS.1802, Psychrobacter_sp._A19_bc63__testmultiplegenomes.RAST.CDS.1805